One subsystem of BiGGr 562_48225, a genome-scale metabolic model of Escherichia coli (genome 562.48225): 145 reactions and 131 genes.
The model file names no subsystems; reactions are grouped by the subsystem or pathway that their identifiers have in BiGG, VMH, KEGG or MetaCyc, so a group may be only a fragment of its pathway.

1. 3,4-Dihydroxy-2-butanone-4-phosphate synthase, EC 4.1.99.12
   D-ribulose 5-phosphate(2-) -> (2S)-2-hydroxy-3-oxobutyl phosphate(2-) + formate + hydron  (cytosol)
   Genes: AOFEPFPN_00663

2. 5-amino-6-(5-phosphoribosylamino)uracil reductase, EC 1.1.1.193
   5-amino-6-(5-phospho-D-ribosylamino)uracil(2-) + hydron + NADPH(4-) -> 5-amino-6-(5-phosphoribitylamino)uracil(2-) + NADP(3-)  (cytosol)
   Genes: AOFEPFPN_03794

3. pyrimidine phosphatase, EC 3.1.3.-, 3.1.3.104
   5-amino-6-(5-phosphoribitylamino)uracil(2-) + H2O -> 5-amino-6-(D-ribitylamino)uracil + phosphate  (cytosol)
   Genes: AOFEPFPN_03385 or AOFEPFPN_05043

4. glutathione oxidoreductase, EC 1.8.1.7
   glutathione disulfide(2-) + hydron + NADPH(4-) <-> 2 glutathionate(1-) + NADP(3-)  (cytosol)
   Genes: AOFEPFPN_00223

5. formaldehyde glutathione ligase (spontaneous), EC 4.4.1.22
   formaldehyde + glutathionate(1-) <-> S-(hydroxymethyl)glutathione(1-)  (cytosol)
   Genes: none (spontaneous)

6. formaldehyde dehydrogenase, EC 1.1.1, 1.1.1.284
   S-(hydroxymethyl)glutathione(1-) + NAD(1-) <-> S-formylglutathionate(1-) + hydron + NADH(2-)  (cytosol)
   Genes: AOFEPFPN_03841

7. S-Formylglutathione hydralase, EC 3.1.2.12
   S-formylglutathionate(1-) + H2O -> formate + glutathionate(1-) + hydron  (cytosol)
   Genes: AOFEPFPN_01667 or AOFEPFPN_03842

8. coproporphyrinogen oxidase (O2 required), EC 1.3.3.3
   coproporphyrinogen III(4-) + 2 hydron + dioxygen -> 2 CO2 + 2 H2O + protoporphyrinogen(2-)  (cytosol)
   Genes: AOFEPFPN_01399

9. protoporphyrinogen oxidase (aerobic), EC 1.3.3.4
   1.5 dioxygen + protoporphyrinogen(2-) -> 3 H2O + protoporphyrinate  (cytosol)
   Genes: AOFEPFPN_04987

10. Ferrochelatase, EC 4.99.1.1
   iron(2+) + protoporphyrinate -> 2 hydron + ferroheme b(2-)  (cytosol)
   Genes: AOFEPFPN_03734 or AOFEPFPN_01404 or AOFEPFPN_03114

11. uroporphyrinogen decarboxylase (uroporphyrinogen III), EC 4.1.1.37
   4 hydron + uroporphyrinogen III(8-) -> 4 CO2 + coproporphyrinogen III(4-)  (cytosol)
   Genes: AOFEPFPN_04837

12. Oxygen Independent coproporphyrinogen-III oxidase, EC 1.3.98.3, 1.3.99.22
   2 (S)-S-adenosyl-L-methionine + coproporphyrinogen III(4-) -> 2 CO2 + 2 5'-deoxyadenosine + 2 L-methionine + protoporphyrinogen(2-)  (cytosol)
   Genes: AOFEPFPN_00214

13. 5'-deoxyadenosine nuclosidase
   5'-deoxyadenosine + H2O -> 5-deoxy-D-ribose + adenine  (cytosol)
   Genes: AOFEPFPN_04045

14. protoporphyrinogen oxidase (anaerobic), EC 1.3.3.4
   3 fumarate(2-) + protoporphyrinogen(2-) -> protoporphyrinate + 3 succinate(2-)  (cytosol)
   Genes: AOFEPFPN_04987

15. thiamine-phosphate diphosphorylase, EC 2.5.1.3
   4-amino-2-methyl-5-diphosphonatooxymethylpyrimidine(3-) + 4-methyl-5-(2-phosphonatooxyethyl)thiazole(2-) + hydron -> diphosphate(3-) + thiamine(1+) monophosphate(2-)  (cytosol)
   Genes: AOFEPFPN_04841

16. (L-seryl)adenylate synthase
   ATP(4-) + hydron + L-serine <-> diphosphate(3-) + L-seryl-AMP  (cytosol)
   Genes: AOFEPFPN_03642

17. enterochelin synthase
   3 2,3-dihydroxybenzoyl 5'-adenylate(1-) + 3 L-seryl-AMP -> 6 adenosine 5'-monophosphate(2-) + enterobactin + 9 hydron  (cytosol)
   Genes: AOFEPFPN_03646

18. phosphopantothenoylcysteine decarboxylase, EC 4.1.1.36
   N-[(R)-4-phosphonatopantothenoyl]-L-cysteinate(3-) + hydron -> CO2 + D-pantetheine 4'-phosphate(2-)  (cytosol)
   Genes: AOFEPFPN_00072

19. pantetheine-phosphate adenylyltransferase, EC 2.7.7.3
   ATP(4-) + hydron + D-pantetheine 4'-phosphate(2-) -> 3'-dephospho-CoA(2-) + diphosphate(3-)  (cytosol)
   Genes: AOFEPFPN_00077

20. dephospho-CoA kinase, EC 2.7.1.24
   ATP(4-) + 3'-dephospho-CoA(2-) -> ADP(3-) + coenzyme A(4-) + hydron  (cytosol)
   Genes: AOFEPFPN_04110

21. ThDP adenylyl transferase, EC 2.7.7
   ADP(3-) + hydron + thiamine(1+) diphosphate(3-) -> adenosine thiamine triphosphate(2-) + phosphate  (cytosol)

22. o-succinylbenzoate-CoA ligase, EC 6.2.1.26
   ATP(4-) + coenzyme A(4-) + 2-succinatobenzoate -> adenosine 5'-monophosphate(2-) + diphosphate(3-) + 4-(2-carboxyphenyl)-4-oxobutanoyl-CoA(5-)  (cytosol)
   Genes: AOFEPFPN_01560

23. 1,4-dihydroxy-2-napthoyl-CoA synthase
   hydron + 4-(2-carboxyphenyl)-4-oxobutanoyl-CoA(5-) -> 1,4-dihydroxy-2-naphthoyl-CoA(4-) + H2O  (cytosol)
   Genes: AOFEPFPN_01558

24. 1,4-dihydroxy-2-napthoyl-CoA thioesterase
   1,4-dihydroxy-2-naphthoyl-CoA(4-) + H2O -> coenzyme A(4-) + 1,4-dihydroxy-2-naphthoate + hydron  (cytosol)
   Genes: AOFEPFPN_02429

25. 1,4-dihydroxy-2-naphthoate octaprenyltransferase, EC 2.5.1.74
   1,4-dihydroxy-2-naphthoate + hydron + all-trans-octaprenyl diphosphate(3-) -> 2-demethylmenaquinol-8 + CO2 + diphosphate(3-)  (cytosol)
   Genes: AOFEPFPN_04907

26. S-adenosylmethione:2-demthylmenaquinole methyltransferase (menaquinone 8), EC 2.1.1.163
   2-demethylmenaquinol-8 + (S)-S-adenosyl-L-methionine -> S-adenosyl-L-homocysteine zwitterion + hydron + menaquinol-8  (cytosol)
   Genes: AOFEPFPN_05002

27. nicotinamide-nucleotide adenylyltransferase, EC 2.7.7.1, 2.7.7.18
   ATP(4-) + hydron + NMN(-) -> NAD(1-) + diphosphate(3-)  (cytosol)
   Genes: AOFEPFPN_04227 or AOFEPFPN_03590

28. NAD kinase, EC 2.7.1.23
   ATP(4-) + NAD(1-) -> ADP(3-) + hydron + NADP(3-)  (cytosol)
   Genes: AOFEPFPN_01244

29. 2,3-dihydro-2,3-dihydroxybenzoate dehydrogenase, EC 1.3.1.28
   2,3-dihydroxy-2,3-dihydrobenzoate + NAD(1-) <-> 2,3-dihydroxybenzoate + hydron + NADH(2-)  (cytosol)
   Genes: AOFEPFPN_03632

30. 2,3-dihydroxybenzoate adenylate synthase, EC 2.7.7.58
   2,3-dihydroxybenzoate + ATP(4-) + hydron -> 2,3-dihydroxybenzoyl 5'-adenylate(1-) + diphosphate(3-)  (cytosol)
   Genes: AOFEPFPN_03634

31. 1-deoxy-D-xylulose 5-phosphate synthase, EC 2.2.1.7
   glyceraldehyde 3-phosphate(2-) + hydron + pyruvate -> CO2 + 1-deoxy-D-xylulose 5-phosphate(2-)  (cytosol)
   Genes: AOFEPFPN_03647

32. 1-deoxy-D-xylulose reductoisomerase, EC 1.1.1.267
   1-deoxy-D-xylulose 5-phosphate(2-) + hydron + NADPH(4-) -> 2-C-methyl-D-erythritol 4-phosphate(2-) + NADP(3-)  (cytosol)
   Genes: AOFEPFPN_04033

33. 2-C-methyl-D-erythritol 4-phosphate cytidylyltransferase, EC 2.7.7.60
   2-C-methyl-D-erythritol 4-phosphate(2-) + CTP(4-) + hydron -> 4-CDP-2-C-methyl-D-erythritol(2-) + diphosphate(3-)  (cytosol)
   Genes: AOFEPFPN_01088

34. 4-(cytidine 5'-diphospho)-2-C-methyl-D-erythritol kinase, EC 2.7.1.148
   4-CDP-2-C-methyl-D-erythritol(2-) + ATP(4-) -> 4-CDP-2-C-methyl-D-erythritol 2-phosphate(4-) + ADP(3-) + hydron  (cytosol)
   Genes: AOFEPFPN_02859

35. 2-C-methyl-D-erythritol 2,4-cyclodiphosphate synthase, EC 4.6.1.12
   4-CDP-2-C-methyl-D-erythritol 2-phosphate(4-) -> 2-C-methyl-D-erythritol 2,4-cyclic diphosphate(2-) + cytidine 5'-monophosphate(2-)  (cytosol)
   Genes: AOFEPFPN_01089

36. nicotinate-nucleotide diphosphorylase (carboxylating), EC 2.4.2.19
   2 hydron + 5-O-phosphonato-alpha-D-ribofuranosyl diphosphate(5-) + quinolinate(2-) -> CO2 + nicotinate D-ribonucleotide(2-) + diphosphate(3-)  (cytosol)
   Genes: AOFEPFPN_04105

37. Nicotinate-nucleotide dimethylbenzimidazole phosphoribosyltransferase, EC 2.4.2.21
   5,6-dimethylbenzimidazole + nicotinate D-ribonucleotide(2-) -> alpha-ribazole 5'-phosphate(2-) + hydron + nicotinate  (cytosol)
   Genes: AOFEPFPN_01937

38. alpha-ribazole 5-phosphate phosphatase, EC 3.1.3.73
   alpha-ribazole 5'-phosphate(2-) + H2O -> phosphate + alpha-ribazole  (cytosol)
   Genes: AOFEPFPN_03591

39. Adenosylcobalamin 5'-phosphate synthase, EC 2.7.8.26
   adenosylcobinamide guanosyl diphosphate(1-) + alpha-ribazole -> cobamamide + guanosine 5'-monophosphate(2-) + hydron  (cytosol)
   Genes: AOFEPFPN_01936

40. cob(I)alamin adenosyltransferase, EC 2.5.1.17
   ATP(4-) + cob(I)alamin(1-) + hydron <-> cobamamide + triphosphate(4-)  (cytosol)
   Genes: AOFEPFPN_02727

41. Cobinamide adenyltransferase, EC 2.5.1.17
   ATP(4-) + cobinamide + hydron <-> adenosylcobinamide + triphosphate(4-)  (cytosol)
   Genes: AOFEPFPN_02727

42. Adenosyl cobinamide kinase, EC 2.7.1.156
   adenosylcobinamide + ATP(4-) -> adenosylcobinamide phosphate(1-) + ADP(3-) + hydron  (cytosol)
   Genes: AOFEPFPN_01935

43. Adenosyl cobinamide phosphate guanyltransferase, EC 2.7.7.62
   adenosylcobinamide phosphate(1-) + GTP(4-) + hydron -> adenosylcobinamide guanosyl diphosphate(1-) + diphosphate(3-)  (cytosol)
   Genes: AOFEPFPN_01935

44. Octaprenyl-hydroxybenzoate decarboxylase, EC 4.1.1.98
   4-hydroxy-3-octaprenylbenzoate + hydron -> 2-octaprenylphenol + CO2  (cytosol)
   Genes: AOFEPFPN_01513

45. 2-Octaprenylphenol hydroxylase (anaerobic)
   2-octaprenylphenol + 2 ATP(4-) + 3 H2O + NAD(1-) -> 3-(all-trans-octaprenyl)benzene-1,2-diol + 2 ADP(3-) + 3 hydron + NADH(2-) + 2 phosphate  (cytosol)

46. 2-octaprenyl-6-hydroxyphenol methylase, EC 2.1.1.222
   3-(all-trans-octaprenyl)benzene-1,2-diol + (S)-S-adenosyl-L-methionine -> 2-methoxy-6-(all-trans-octaprenyl)phenol + S-adenosyl-L-homocysteine zwitterion + hydron  (cytosol)
   Genes: AOFEPFPN_01589

47. 2-octaprenyl-6-methoxyphenol hydroxylase (NADPH)
   2-methoxy-6-(all-trans-octaprenyl)phenol + hydron + NADPH(4-) + dioxygen -> 6-methoxy-2-octaprenylhydroquinone + H2O + NADP(3-)  (cytosol)
   Genes: AOFEPFPN_00915

48. 2-Octaprenyl-6-methoxy-benzoquinol methylase, EC 2.1.1.201
   6-methoxy-2-octaprenylhydroquinone + (S)-S-adenosyl-L-methionine -> 5-methoxy-2-methyl-3-octaprenylhydroquinone + S-adenosyl-L-homocysteine zwitterion + hydron  (cytosol)
   Genes: AOFEPFPN_05002

49. 2-Octaprenyl-3-methyl-6-methoxy-1,4-benzoquinol hydroxylase (anaerobic)
   5-methoxy-2-methyl-3-octaprenylhydroquinone + 2 ATP(4-) + 3 H2O + NAD(1-) -> 3-demethylubiquinol-8 + 2 ADP(3-) + 3 hydron + NADH(2-) + 2 phosphate  (cytosol)

50. 3-Dimethylubiquinonol 3-methyltransferase, EC 2.1.1.64
   3-demethylubiquinol-8 + (S)-S-adenosyl-L-methionine -> S-adenosyl-L-homocysteine zwitterion + hydron + ubiquinol-8  (cytosol)
   Genes: AOFEPFPN_01589

51. 1-hydroxy-2-methyl-2-(E)-butenyl 4-diphosphate reductase (dmpp), EC 1.17.1.2
   (2E)-4-hydroxy-3-methylbut-2-enyl diphosphate(3-) + hydron + NADH(2-) -> prenyl diphosphate(3-) + H2O + NAD(1-)  (cytosol)
   Genes: AOFEPFPN_04188

52. dimethylallyltranstransferase, EC 2.5.1.1
   prenyl diphosphate(3-) + isopentenyl diphosphate(3-) -> geranyl diphosphate(3-) + diphosphate(3-)  (cytosol)
   Genes: AOFEPFPN_03787

53. geranyltranstransferase, EC 2.5.1.10
   geranyl diphosphate(3-) + isopentenyl diphosphate(3-) -> 2-trans,6-trans-farnesyl diphosphate(3-) + diphosphate(3-)  (cytosol)
   Genes: AOFEPFPN_03787

54. Undecaprenyl diphosphate synthase, EC 2.5.1, 2.5.1.31, 2.5.1.
   2-trans,6-trans-farnesyl diphosphate(3-) + 8 isopentenyl diphosphate(3-) -> 8 diphosphate(3-) + ditrans,polycis-undecaprenyl diphosphate(3-)  (cytosol)
   Genes: AOFEPFPN_04032

55. Octaprenyl pyrophosphate synthase, EC 2.5.1.90
   2-trans,6-trans-farnesyl diphosphate(3-) + 5 isopentenyl diphosphate(3-) -> all-trans-octaprenyl diphosphate(3-) + 5 diphosphate(3-)  (cytosol)
   Genes: AOFEPFPN_00530

56. Hydroxybenzoate octaprenyltransferase, EC 2.5.1.39
   4-hydroxybenzoate + all-trans-octaprenyl diphosphate(3-) -> 4-hydroxy-3-octaprenylbenzoate + diphosphate(3-)  (cytosol)
   Genes: AOFEPFPN_04786

57. isopentenyl-diphosphate D-isomerase, EC 5.3.3.2
   isopentenyl diphosphate(3-) <-> prenyl diphosphate(3-)  (cytosol)
   Genes: AOFEPFPN_00932

58. NAD nucleosidase, EC 3.2.2.5, 3.2.2.6, 3.5.1.-
   H2O + NAD(1-) -> ADP-D-ribose(2-) + hydron + nicotinamide  (cytosol)

59. 1-hydroxy-2-methyl-2-(E)-butenyl 4-diphosphate reductase (ipdp), EC 1.17.1.2
   (2E)-4-hydroxy-3-methylbut-2-enyl diphosphate(3-) + hydron + NADH(2-) -> H2O + isopentenyl diphosphate(3-) + NAD(1-)  (cytosol)
   Genes: AOFEPFPN_04188

60. Pyridoxine 5'-phosphate synthase
   1-deoxy-D-xylulose 5-phosphate(2-) + NAD(1-) + 4-(phosphonatooxy)-L-threonine(2-) -> CO2 + 2 H2O + hydron + NADH(2-) + pyridoxine 5'-phosphate(2-) + phosphate  (cytosol)
   Genes: AOFEPFPN_01292 and AOFEPFPN_04161

61. diaminohydroxyphosphoribosylaminopryrimidine deaminase (25drapp), EC 3.5.4.26
   2,5-diamino-6-(1-D-ribosylamino)pyrimidin-4(3H)-one 5'-phosphate(2-) + H2O + hydron -> 5-amino-6-(5-phospho-D-ribosylamino)uracil(2-) + ammonium  (cytosol)
   Genes: AOFEPFPN_03794

62. aspartate 1-decarboxylase, EC 4.1.1.11, 4.1.1.15
   L-aspartate(1-) + hydron -> beta-alanine + CO2  (cytosol)
   Genes: AOFEPFPN_04078

63. pantothenate synthase, EC 6.3.2.1
   beta-alanine + ATP(4-) + (R)-pantoate -> adenosine 5'-monophosphate(2-) + hydron + (R)-pantothenate + diphosphate(3-)  (cytosol)
   Genes: AOFEPFPN_04075

64. Biotin sulfoxide reductase, EC 1.-.-.-
   biotinate sulfoxide(1-) + hydron + NADPH(4-) -> biotinate + H2O + NADP(3-)  (cytosol)
   Genes: AOFEPFPN_00161

65. NADP phosphatase, EC 3.1.3.-, 3.1.3.1, 3.1.3.2
   H2O + NADP(3-) -> NAD(1-) + phosphate  (cytosol)

66. Erythrose 4-phosphate dehydrogenase, EC 1.2.1.72
   D-erythrose 4-phosphate(2-) + H2O + NAD(1-) <-> 4-O-phosphonato-D-erythronate(3-) + 2 hydron + NADH(2-)  (cytosol)
   Genes: AOFEPFPN_00897 or AOFEPFPN_02337 or AOFEPFPN_02634

67. Erythronate 4-phosphate (4per) dehydrogenase, EC 1.1.1.290
   4-O-phosphonato-D-erythronate(3-) + NAD(1-) <-> hydron + NADH(2-) + (R)-3-hydroxy-2-oxo-4-(phosphonatoooxy)butanoate  (cytosol)
   Genes: AOFEPFPN_01504

68. Biotin sulfoxide reductase
   biotinate sulfoxide(1-) + hydron + NADH(2-) -> biotinate + H2O + NAD(1-)  (cytosol)
   Genes: AOFEPFPN_00161

69. pyridoxine 5'-phosphate oxidase (anaerboic
   NAD(1-) + pyridoxine 5'-phosphate(2-) -> hydron + NADH(2-) + pyridoxal 5'-phosphate(2-)  (cytosol)

70. flavin reductase, EC 1.5.1.30, 1.5.1.41
   hydron + NADPH(4-) + riboflavin -> NADP(3-) + 1,5-dihydroriboflavin  (cytosol)
   Genes: AOFEPFPN_04993 or (AOFEPFPN_01077 and AOFEPFPN_01078)

71. dihydrofolate reductase, EC 1.5.1.3
   dihydrofolate(2-) + hydron + NADPH(4-) <-> NADP(3-) + (6S)-5,6,7,8-tetrahydrofolate(2-)  (cytosol)
   Genes: AOFEPFPN_02511 or AOFEPFPN_04167

72. 2-dehydropantoate 2-reductase, EC 1.1.1.169
   2-dehydropantoate + hydron + NADPH(4-) -> NADP(3-) + (R)-pantoate  (cytosol)
   Genes: AOFEPFPN_03783 or AOFEPFPN_05081

73. flavin reductase (NAD), EC 1.5.1.36, 1.5.1.41
   hydron + NADH(2-) + riboflavin -> NAD(1-) + 1,5-dihydroriboflavin  (cytosol)
   Genes: AOFEPFPN_04993

74. 7-cyano-7-deazaguanine reductase, EC 1.7.1.13
   3 hydron + 2 NADPH(4-) + 7-cyano-7-deazaguanine -> 2 NADP(3-) + 7-ammoniomethyl-7-deazaguanine  (cytosol)
   Genes: AOFEPFPN_04507

75. 7-deaza-7-carboxyguanine synthase, EC 4.3.99.3
   5,6,7,8-tetrahydropterin-6-carboxylate + hydron -> 7-carboxylato-7-deazaguanine + ammonium  (cytosol)

76. 7-cyano-7-carbaguanine synthase, EC 6.3.4.20
   ATP(4-) + 7-carboxylato-7-deazaguanine + ammonium -> ADP(3-) + H2O + hydron + phosphate + 7-cyano-7-deazaguanine  (cytosol)
   Genes: AOFEPFPN_03764

77. Dihydromonapterin reductase
   7,8-dihydromonapterin + hydron + NADPH(4-) -> NADP(3-) + tetrahydromonapterin  (cytosol)
   Genes: AOFEPFPN_02511

78. 2-succinyl-5-enolpyruvyl-6-hydroxy-3-cyclohexene-1-carboxylate synthase, EC 2.2.1.9
   2-oxoglutarate(2-) + hydron + isochorismate(2-) -> (1R,2S,5S,6S)-2-(3-carboxylatopropanoyl)-5-[(1-carboxylatovinyl)oxy]-6-hydroxycyclohex-3-ene-1-carboxylate + CO2  (cytosol)
   Genes: AOFEPFPN_01556

79. 2-succinyl-6-hydroxy-2,4-cyclohexadiene 1-carboxylate synthase, EC 4.2.99.20
   (1R,2S,5S,6S)-2-(3-carboxylatopropanoyl)-5-[(1-carboxylatovinyl)oxy]-6-hydroxycyclohex-3-ene-1-carboxylate -> (1R,6R)-2-(3-carboxylatopropanoyl)-6-hydroxycyclohexa-2,4-diene-1-carboxylate + pyruvate  (cytosol)
   Genes: AOFEPFPN_01557

80. O-succinylbenzoate-CoA synthase, EC 4.2.1.113
   (1R,6R)-2-(3-carboxylatopropanoyl)-6-hydroxycyclohexa-2,4-diene-1-carboxylate -> H2O + 2-succinatobenzoate  (cytosol)
   Genes: AOFEPFPN_01559

81. 2-Octaprenyl-3-methyl-6-methoxy-1,4-benzoquinol hydroxylase (NADPHl)
   5-methoxy-2-methyl-3-octaprenylhydroquinone + hydron + NADPH(4-) + dioxygen -> 3-demethylubiquinol-8 + H2O + NADP(3-)  (cytosol)
   Genes: AOFEPFPN_03569

82. 2-Octaprenylphenol hydroxylase (NADPH)
   2-octaprenylphenol + hydron + NADPH(4-) + dioxygen -> 3-(all-trans-octaprenyl)benzene-1,2-diol + H2O + NADP(3-)  (cytosol)
   Genes: AOFEPFPN_00916

83. alanine transaminase
   L-alanine + pyridoxal 5'-phosphate(2-) -> pyridoxamine 5'-phosphate(1-) + pyruvate  (cytosol)
   Genes: AOFEPFPN_03359 or AOFEPFPN_01305

84. pyridoxamine 5'-phosphate oxidase, EC 1.4.3.5
   H2O + dioxygen + pyridoxamine 5'-phosphate(1-) -> hydrogen peroxide + ammonium + pyridoxal 5'-phosphate(2-)  (cytosol)
   Genes: AOFEPFPN_02477

85. D-alanine transaminase
   D-alanine + pyridoxal 5'-phosphate(2-) -> pyridoxamine 5'-phosphate(1-) + pyruvate  (cytosol)
   Genes: AOFEPFPN_01305 or AOFEPFPN_03359

86. hypothetical enyme, EC 3.1.3.74
   H2O + pyridoxamine 5'-phosphate(1-) -> phosphate + pyridoxaminium(1+)  (cytosol)

87. Pyridoxal 5-phosphate phosphatase, EC 3.1.3.74
   H2O + pyridoxal 5'-phosphate(2-) -> phosphate + pyridoxal  (cytosol)
   Genes: AOFEPFPN_03762 or AOFEPFPN_05028 or AOFEPFPN_03462 or AOFEPFPN_03559

88. O-Phospho-4-hydroxy-L-threonine:2-oxoglutarate aminotransferase, EC 2.6.1.52
   L-glutamate(1-) + (R)-3-hydroxy-2-oxo-4-(phosphonatoooxy)butanoate <-> 2-oxoglutarate(2-) + 4-(phosphonatooxy)-L-threonine(2-)  (cytosol)
   Genes: AOFEPFPN_03263

89. pantothenate kinase, EC 2.7.1.33
   ATP(4-) + (R)-pantothenate -> (R)-4'-phosphonatopantothenate(3-) + ADP(3-) + hydron  (cytosol)
   Genes: AOFEPFPN_04859

90. Pyridoxine 5-phosphate phosphatase, EC 3.1.3.74
   H2O + pyridoxine 5'-phosphate(2-) -> phosphate + pyridoxine  (cytosol)
   Genes: AOFEPFPN_03462

91. pyridoxine kinase, EC 2.7.1.35
   ATP(4-) + pyridoxine -> ADP(3-) + hydron + pyridoxine 5'-phosphate(2-)  (cytosol)
   Genes: AOFEPFPN_01414

92. pyridoxine 5'-phosphate oxidase, EC 1.4.3.5
   dioxygen + pyridoxine 5'-phosphate(2-) -> hydrogen peroxide + pyridoxal 5'-phosphate(2-)  (cytosol)
   Genes: AOFEPFPN_02477

93. nicotinamidase, EC 3.5.1.19
   H2O + nicotinamide -> nicotinate + ammonium  (cytosol)
   Genes: AOFEPFPN_02348

94. nicotinic acid mononucleotide pyrophosphorylase, EC 6.3.4.21
   ATP(4-) + H2O + nicotinate + 5-O-phosphonato-alpha-D-ribofuranosyl diphosphate(5-) -> ADP(3-) + nicotinate D-ribonucleotide(2-) + phosphate + diphosphate(3-)  (cytosol)
   Genes: AOFEPFPN_03185

95. thiazole phosphate synthesis
   ATP(4-) + L-cysteine zwitterion + 1-deoxy-D-xylulose 5-phosphate(2-) + L-tyrosine -> p-hydroxybenzyl alcohol + 4-methyl-5-(2-phosphonatooxyethyl)thiazole(2-) + L-alanine + adenosine 5'-monophosphate(2-) + CO2 + H2O + hydron + diphosphate(3-)  (cytosol)
   Genes: AOFEPFPN_00608

96. triphosphoribosyl-dephospho-CoA synthase, EC 2.4.2.52
   ATP(4-) + 3'-dephospho-CoA(2-) -> 2'-(5-triphosphoribosyl)-3'-dephospho-CoA(6-) + adenine  (cytosol)
   Genes: AOFEPFPN_03615

97. thiamine-phosphate kinase, EC 2.7.4.16
   ATP(4-) + thiamine(1+) monophosphate(2-) -> ADP(3-) + thiamine(1+) diphosphate(3-)  (cytosol)
   Genes: AOFEPFPN_03791

98. thiamin pyrophosphatase, EC 3.6.1, 3.6.1.-, 3.6.1.15
   H2O + thiamine(1+) diphosphate(3-) -> hydron + phosphate + thiamine(1+) monophosphate(2-)  (cytosol)
   Genes: AOFEPFPN_03006

99. riboflavin synthase, EC 2.5.1.9
   2 6,7-dimethyl-8-(1-D-ribityl)lumazine -> 5-amino-6-(D-ribitylamino)uracil + riboflavin  (cytosol)
   Genes: AOFEPFPN_02453

100. hydroxymethylpyrimidine kinase (ATP), EC 2.7.1.49
   4-amino-5-hydroxymethyl-2-methylpyrimidine + ATP(4-) -> 4-amino-2-methyl-5-phosphonatooxymethylpyrimidine(2-) + ADP(3-) + hydron  (cytosol)
   Genes: AOFEPFPN_01736 or AOFEPFPN_01414

101. phosphomethylpyrimidine kinase, EC 2.7.4.7
   4-amino-2-methyl-5-phosphonatooxymethylpyrimidine(2-) + ATP(4-) -> 4-amino-2-methyl-5-diphosphonatooxymethylpyrimidine(3-) + ADP(3-)  (cytosol)
   Genes: AOFEPFPN_01736

102. 2-Methyl-4-amino-5-hydroxymethylpyrimidine diphosphatase
   4-amino-2-methyl-5-diphosphonatooxymethylpyrimidine(3-) + H2O -> 4-amino-2-methyl-5-phosphonatooxymethylpyrimidine(2-) + hydron + phosphate  (cytosol)
   Genes: AOFEPFPN_03762 or AOFEPFPN_03006

103. isochorismate synthase, EC 5.4.4.2
   chorismate(2-) <-> isochorismate(2-)  (cytosol)
   Genes: AOFEPFPN_01555

104. isochorismatase, EC 3.3.2.1
   H2O + isochorismate(2-) -> 2,3-dihydroxy-2,3-dihydrobenzoate + pyruvate  (cytosol)
   Genes: AOFEPFPN_03633

105. glutamate-1-semialdehyde aminotransferase, EC 5.4.3.8
   (S)-4-amino-5-oxopentanoic acid <-> 5-aminolevulinic acid  (cytosol)
   Genes: AOFEPFPN_04050

106. porphobilinogen synthase, EC 4.2.1.24
   2 5-aminolevulinic acid -> 2 H2O + hydron + porphobilinogen(1-)  (cytosol)
   Genes: AOFEPFPN_03835

107. hydroxymethylbilane synthase, EC 2.5.1.61, 4.3.1.8
   H2O + 4 porphobilinogen(1-) -> preuroporphyrinogen(8-) + 4 ammonium  (cytosol)
   Genes: AOFEPFPN_05051

108. uroporphyrinogen-III synthase, EC 4.2.1.75
   preuroporphyrinogen(8-) -> H2O + uroporphyrinogen III(8-)  (cytosol)
   Genes: AOFEPFPN_05052

109. uroporphyrinogen methyltransferase, EC 2.1.1.107
   2 (S)-S-adenosyl-L-methionine + uroporphyrinogen III(8-) -> 2 S-adenosyl-L-homocysteine zwitterion + precorrin-2(7-) + hydron  (cytosol)
   Genes: AOFEPFPN_00350

110. 4-amino-4-deoxychorismate synthase, EC 2.6.1.85
   chorismate(2-) + L-glutamine -> 4-amino-4-deoxychorismate(1-) + L-glutamate(1-)  (cytosol)
   Genes: AOFEPFPN_02310 and AOFEPFPN_00358

111. 4-aminobenzoate synthase, EC 4.1.3.38
   4-amino-4-deoxychorismate(1-) -> 4-aminobenzoate + hydron + pyruvate  (cytosol)
   Genes: AOFEPFPN_03044 or AOFEPFPN_04787

112. dihydropteroate synthase, EC 2.5.1.15
   4-aminobenzoate + (2-amino-4-hydroxy-7,8-dihydropteridin-6-yl)methyl diphosphate(3-) -> 7,8-dihydropteroate + diphosphate(3-)  (cytosol)
   Genes: AOFEPFPN_00540

113. dihydrofolate synthase, EC 6.3.2.12, 6.3.2.17
   ATP(4-) + 7,8-dihydropteroate + L-glutamate(1-) -> ADP(3-) + dihydrofolate(2-) + hydron + phosphate  (cytosol)
   Genes: AOFEPFPN_01509

114. p-aminobenzoyl-glutamate hydrolase
   N-(4-aminobenzoyl)-L-glutamate + H2O <-> 4-aminobenzoate + L-glutamate(1-)  (cytosol)
   Genes: GAP

115. gamma-glutamylcysteine synthetase, EC 6.3.2.2
   ATP(4-) + L-cysteine zwitterion + L-glutamate(1-) -> ADP(3-) + L-gamma-glutamyl-L-cysteinate(1-) + hydron + phosphate  (cytosol)
   Genes: AOFEPFPN_01151

116. glutathione synthetase, EC 6.3.2.3
   ATP(4-) + L-gamma-glutamyl-L-cysteinate(1-) + glycine -> ADP(3-) + glutathionate(1-) + hydron + phosphate  (cytosol)
   Genes: AOFEPFPN_00872

117. nicotinamide-nucleotide amidase, EC 3.5.1.42
   H2O + NMN(-) -> ammonium + nicotinate D-ribonucleotide(2-)  (cytosol)
   Genes: AOFEPFPN_01139

118. NAD synthase (nh3), EC 6.3.1.5, 6.3.5.1
   ATP(4-) + deamido-NAD(2-) + ammonium -> adenosine 5'-monophosphate(2-) + hydron + NAD(1-) + diphosphate(3-)  (cytosol)
   Genes: AOFEPFPN_02376

119. 1-Deoxy-D-xylulose kinase, EC 2.7.1
   ATP(4-) + 1-deoxy-D-xylulose -> ADP(3-) + 1-deoxy-D-xylulose 5-phosphate(2-) + hydron  (cytosol)
   Genes: AOFEPFPN_00146

120. 3-methyl-2-oxobutanoate hydroxymethyltransferase, EC 2.1.2.11
   3-methyl-2-oxobutanoate + H2O + (6R)-5,10-methylenetetrahydrofolate(2-) -> 2-dehydropantoate + (6S)-5,6,7,8-tetrahydrofolate(2-)  (cytosol)
   Genes: AOFEPFPN_04074

121. thiamine kinase, EC 2.7.1.89
   ATP(4-) + thiamine(1+) -> ADP(3-) + hydron + thiamine(1+) monophosphate(2-)  (cytosol)
   Genes: AOFEPFPN_03034

122. Chorismate pyruvate lyase, EC 4.1.3.40
   chorismate(2-) -> 4-hydroxybenzoate + pyruvate  (cytosol)
   Genes: AOFEPFPN_04787 or AOFEPFPN_03044

123. L-aspartate oxidase
   L-aspartate(1-) + ubiquinone-8 -> hydron + iminoaspartate + ubiquinol-8  (cytosol)
   Genes: AOFEPFPN_01282

124. quinolinate synthase, EC 2.5.1.72
   glycerone phosphate(2-) + iminoaspartate -> 2 H2O + phosphate + quinolinate(2-)  (cytosol)
   Genes: AOFEPFPN_03478

125. L-aspartate oxidase, EC 1.5.99
   L-aspartate(1-) + fumarate(2-) -> hydron + iminoaspartate + succinate(2-)  (cytosol)
   Genes: AOFEPFPN_01282

126. L-aspartate oxidase
   L-aspartate(1-) + menaquinone-8 -> hydron + iminoaspartate + menaquinol-8  (cytosol)
   Genes: AOFEPFPN_01282

127. L-aspartate oxidase, EC 1.4.3.16
   L-aspartate(1-) + dioxygen -> hydrogen peroxide + hydron + iminoaspartate  (cytosol)
   Genes: AOFEPFPN_01282

128. 2,3-dihydroxybenzoylserine hydrolase
   N-(2,3-dihydroxybenzoyl)-L-serinate + H2O -> 2,3-dihydroxybenzoate + L-serine  (cytosol)

129. NMN nucleosidase, EC 3.2.2.14
   H2O + NMN(-) -> hydron + nicotinamide + D-ribofuranose 5-phosphate(2-)  (cytosol)

130. adenosylmethionine-8-amino-7-oxononanoate transaminase, EC 2.6.1.62
   (8S)-8-amino-7-oxononanoic acid zwitterion + (S)-S-adenosyl-L-methionine <-> S-adenosyl-4-methylthio-2-oxobutanoate + (7R,8S)-7,8-diammoniononanoate  (cytosol)
   Genes: AOFEPFPN_03454

131. dethiobiotin synthase, EC 6.3.3.3
   ATP(4-) + CO2 + (7R,8S)-7,8-diammoniononanoate -> ADP(3-) + (4R,5S)-dethiobiotin(1-) + 3 hydron + phosphate  (cytosol)
   Genes: AOFEPFPN_03450

132. glutathione hydralase (periplasmic), EC 3.4.19, 3.4.19.13
   glutathionate(1-) + H2O -> L-cysteinylglycine zwitterion + L-glutamate(1-)  (periplasm)
   Genes: AOFEPFPN_00280

133. Malonyl-CoA methyltransferase
   (S)-S-adenosyl-L-methionine + malonyl-CoA(5-) -> S-adenosyl-L-homocysteine zwitterion + malonyl-CoA methyl ester(4-)  (cytosol)
   Genes: AOFEPFPN_03451

134. tyrosine lyase, EC 4.1.99.19
   (S)-S-adenosyl-L-methionine + NADPH(4-) + L-tyrosine -> p-cresol + 5'-deoxyadenosine + dehydroglycinate + hydron + L-methionine + NADP(3-)  (cytosol)
   Genes: AOFEPFPN_04844

135. carboxy-S-adenosyl-L-methionine synthase
   (S)-S-adenosyl-L-methionine + prephenate(2-) -> S-adenosyl-S-carboxymethyl-L-homocysteine dizwitterion + H2O + keto-phenylpyruvate  (cytosol)
   Genes: AOFEPFPN_02179

136. 4-Hydroxy-L-threonine kinase, EC 2.7.1
   4-hydroxy-L-threonine + ATP(4-) -> ADP(3-) + hydron + 4-(phosphonatooxy)-L-threonine(2-)  (cytosol)
   Genes: AOFEPFPN_04213

137. GTP cyclohydrolase II (25drapp), EC 3.5.4.25
   GTP(4-) + 3 H2O -> 2,5-diamino-6-(1-D-ribosylamino)pyrimidin-4(3H)-one 5'-phosphate(2-) + formate + 2 hydron + diphosphate(3-)  (cytosol)
   Genes: AOFEPFPN_02718

138. GTP diphosphokinase, EC 2.7.6.5
   ATP(4-) + GTP(4-) -> adenosine 5'-monophosphate(2-) + guanosine 3'-diphosphate 5'-triphosphate(7-) + hydron  (cytosol)
   Genes: AOFEPFPN_01054

139. guanosine 3'-diphosphate 5'-triphosphate 3'-diphosphatase, EC 3.1.7.2
   guanosine 3'-diphosphate 5'-triphosphate(7-) + H2O -> GTP(4-) + diphosphate(3-)  (cytosol)
   Genes: AOFEPFPN_00062

140. GTP cyclohydrolase I, EC 3.5.4.16
   GTP(4-) + H2O -> 7,8-dihydroneopterin 3'-triphosphate(4-) + formate + hydron  (cytosol)
   Genes: AOFEPFPN_01668

141. Dihydroneopterin triphosphate pyrophosphatase, EC 3.6.1.67
   7,8-dihydroneopterin 3'-triphosphate(4-) + H2O -> 7,8-dihydroneopterin 3'-phosphate(2-) + hydron + diphosphate(3-)  (cytosol)
   Genes: AOFEPFPN_02253 or AOFEPFPN_04113

142. dihydroneopterin triphosphate 2'-epimerase, EC 5.1.99.
   7,8-dihydroneopterin 3'-triphosphate(4-) <-> 7,8-dihydromonapterin 3-triphosphate(4-)  (cytosol)
   Genes: AOFEPFPN_01520

143. 6-carboxy-5,6,7,8-tetrahydropterin synthase, EC 4.1.2.50
   7,8-dihydroneopterin 3'-triphosphate(4-) + H2O -> acetaldehyde + 5,6,7,8-tetrahydropterin-6-carboxylate + hydron + triphosphate(4-)  (cytosol)
   Genes: AOFEPFPN_01076

144. guanosine-3',5'-bis(diphosphate) 3'-diphosphatase, EC 3.1.7.2
   H2O + guanosine 3',5'-bis(diphosphate)(6-) -> GDP(3-) + diphosphate(3-)  (cytosol)
   Genes: AOFEPFPN_00062

145. GDP diphosphokinase, EC 2.7.6.5
   ATP(4-) + GDP(3-) -> adenosine 5'-monophosphate(2-) + hydron + guanosine 3',5'-bis(diphosphate)(6-)  (cytosol)
   Genes: AOFEPFPN_01054 or AOFEPFPN_00062

Genes: AOFEPFPN_03359, AOFEPFPN_01305, AOFEPFPN_03794, AOFEPFPN_00663, AOFEPFPN_02453, AOFEPFPN_03385, AOFEPFPN_05043, AOFEPFPN_01399, AOFEPFPN_00223, AOFEPFPN_03787, AOFEPFPN_05052, AOFEPFPN_04837, AOFEPFPN_04032, AOFEPFPN_04841, AOFEPFPN_00072, AOFEPFPN_01414, AOFEPFPN_02477, AOFEPFPN_03263, AOFEPFPN_04227, AOFEPFPN_03590, AOFEPFPN_01736, AOFEPFPN_01244, AOFEPFPN_01555, AOFEPFPN_01559, AOFEPFPN_03632, AOFEPFPN_03633, AOFEPFPN_03762, AOFEPFPN_05028, AOFEPFPN_03462, AOFEPFPN_03559, AOFEPFPN_04050, AOFEPFPN_03647, AOFEPFPN_02859, AOFEPFPN_01089, AOFEPFPN_04105, AOFEPFPN_01589, AOFEPFPN_00077, AOFEPFPN_04033, AOFEPFPN_02718, AOFEPFPN_01513, AOFEPFPN_02310, AOFEPFPN_00358, AOFEPFPN_03044, AOFEPFPN_04787, AOFEPFPN_03591, AOFEPFPN_01054, AOFEPFPN_03734, AOFEPFPN_01404, AOFEPFPN_03114, AOFEPFPN_04786, AOFEPFPN_04859, AOFEPFPN_00530, AOFEPFPN_04110, AOFEPFPN_04188, AOFEPFPN_01139, AOFEPFPN_02348, AOFEPFPN_04078, AOFEPFPN_03450, AOFEPFPN_01151, AOFEPFPN_02376, AOFEPFPN_01935, AOFEPFPN_01936, AOFEPFPN_03791, AOFEPFPN_00146, AOFEPFPN_01292, AOFEPFPN_04161, AOFEPFPN_03835, AOFEPFPN_03646, AOFEPFPN_04074, AOFEPFPN_03034, AOFEPFPN_03642, AOFEPFPN_00161, AOFEPFPN_01668, AOFEPFPN_01509, AOFEPFPN_01282, AOFEPFPN_00540, AOFEPFPN_03478, AOFEPFPN_02727, AOFEPFPN_03006, AOFEPFPN_04993, AOFEPFPN_01077, AOFEPFPN_01078, AOFEPFPN_00062, AOFEPFPN_02253, AOFEPFPN_04113, AOFEPFPN_03841, AOFEPFPN_01520, AOFEPFPN_05051, AOFEPFPN_01088, AOFEPFPN_03185, AOFEPFPN_02511, AOFEPFPN_04167, AOFEPFPN_01937, AOFEPFPN_00897, AOFEPFPN_02337, AOFEPFPN_02634, AOFEPFPN_03783, AOFEPFPN_05081, AOFEPFPN_03454, AOFEPFPN_00872, AOFEPFPN_00214, AOFEPFPN_04987, AOFEPFPN_01560, AOFEPFPN_04075, AOFEPFPN_00932, AOFEPFPN_00350, AOFEPFPN_03615, AOFEPFPN_03634, AOFEPFPN_05002, AOFEPFPN_01504, AOFEPFPN_04045, AOFEPFPN_01667, AOFEPFPN_03842, AOFEPFPN_04907, AOFEPFPN_00280, AOFEPFPN_03451, AOFEPFPN_03764, AOFEPFPN_04507, AOFEPFPN_01076, AOFEPFPN_01557, AOFEPFPN_00915, AOFEPFPN_01556, AOFEPFPN_01558, AOFEPFPN_02429, AOFEPFPN_04844, AOFEPFPN_02179, AOFEPFPN_04213, AOFEPFPN_03569, AOFEPFPN_00916, GAP, AOFEPFPN_00608

Subsystem: Cofactor and Prosthetic Group Biosynthesis